Degradation of flavonoids - Enterobacter sp. Crenshaw
KEGG pathway entc00946
Organism: Enterobacter sp. Crenshaw (Prokaryotes > Bacteria > Enterobacteria > Enterobacter)
Derived from the reference map by orthology, which does not show that the pathway is active here.
Only part of this genome's gene assignments is listed here.
Class: Metabolism > Biosynthesis of other secondary metabolites

Reactions:
- Daidzin => Daidzein. Daidzin + H2O <=> Daidzein + beta-D-Glucose (R13051, EC 3.2.1.21). Catalysed by beta-glucosidase: bglX (NWV12_14800).
- Genistin => Genistein. Genistin + H2O <=> Genistein + beta-D-Glucose (R13052, EC 3.2.1.21). Catalysed by beta-glucosidase: bglX.
- Isoquercitrin => Quercetin. Isoquercitrin + H2O <=> Quercetin + beta-D-Glucose (R13065, EC 3.2.1.21). Catalysed by beta-glucosidase: bglX.
- Naringenin 7-O-beta-D-glucoside => Naringenin. Naringenin 7-O-beta-D-glucoside + H2O <=> Naringenin + beta-D-Glucose (R13081, EC 3.2.1.21). Catalysed by beta-glucosidase: bglX.
